# Butanoate metabolism - Leptolyngbya sp. 15MV
KEGG pathway lepv00650
Organism: Leptolyngbya sp. 15MV (Prokaryotes > Bacteria > Cyanobacteriota > Leptolyngbya)
Genes are placed on KEGG's reference pathway by orthology. The organism may not use every step.
Only part of this genome's gene assignments is listed here.
Class: Metabolism > Carbohydrate metabolism

## Reactions
Acetyl-CoA <=> Acetoacetyl-CoA. 2 Acetyl-CoA <=> CoA + Acetoacetyl-CoA (R00238, EC 2.3.1.9). Catalysed by acetyl-CoA C-acetyltransferase: J4558_02650, J4558_07800.
(S)-3-Hydroxy-3-methylglutaryl-CoA => Acetoacetate + Acetyl-CoA. (S)-3-Hydroxy-3-methylglutaryl-CoA <=> Acetyl-CoA + Acetoacetate (R01360, EC 4.1.3.4). Catalysed by hydroxymethylglutaryl-CoA lyase: J4558_03215.
Succinate <=> Fumarate. Quinone + Succinate <=> Hydroquinone + Fumarate (R02164, EC 1.3.5.1). Catalysed by succinate dehydrogenase flavoprotein subunit: sdhA (J4558_00620), sdhA (J4558_11120); succinate dehydrogenase iron-sulfur subunit: J4558_18065; succinate dehydrogenase cytochrome b subunit: sdhC (J4558_00610), sdhC (J4558_11130); succinate dehydrogenase membrane anchor subunit: sdhD (J4558_00615), sdhD (J4558_11125).
Pyruvate => (S)-2-Acetolactate. (S)-2-Acetolactate + CO2 <=> 2 Pyruvate (R00226, EC 2.2.1.6). Catalysed by acetolactate synthase I/III small subunit: ilvN (J4558_03900).
(R)-Acetoin <=> (R,R)-Butane-2,3-diol. (R,R)-Butane-2,3-diol + NAD+ <=> (R)-Acetoin + NADH + H+ (R02946, EC 1.1.1.4). Catalysed by meso-butanediol dehydrogenase / (S,S)-butanediol dehydrogenase / diacetyl reductase: J4558_04760.
Diacetyl => (R)-Acetoin. (R)-Acetoin + NAD+ <=> Diacetyl + NADH + H+ (R02855, EC 1.1.1.303). Catalysed by meso-butanediol dehydrogenase / (S,S)-butanediol dehydrogenase / diacetyl reductase: J4558_04760.
Diacetyl => (S)-Acetoin. Diacetyl + NADH + H+ <=> (S)-Acetoin + NAD+ (R09078, EC 1.1.1.304). Catalysed by meso-butanediol dehydrogenase / (S,S)-butanediol dehydrogenase / diacetyl reductase: J4558_04760.
(S)-Acetoin <=> (S,S)-Butane-2,3-diol. (S,S)-Butane-2,3-diol + NAD+ <=> (S)-Acetoin + NADH + H+ (R03707, EC 1.1.1.76). Catalysed by meso-butanediol dehydrogenase / (S,S)-butanediol dehydrogenase / diacetyl reductase: J4558_04760.
Pyruvate => Acetyl-CoA. 2 Reduced ferredoxin + Acetyl-CoA + CO2 + 2 H+ <=> 2 Oxidized ferredoxin + Pyruvate + CoA (R01196, EC 1.2.7.11). Catalysed by 2-oxoglutarate/2-oxoacid ferredoxin oxidoreductase subunit alpha: J4558_05060, J4558_05660, J4558_23600.
Butanal => Butanoyl-CoA. Butanal + CoA + NAD+ <=> Butanoyl-CoA + NADH + H+ (R01172, EC 1.2.1.10). Catalysed by acetaldehyde dehydrogenase: J4558_00865.
Crotonoyl-CoA <=> (S)-3-Hydroxybutanoyl-CoA. (S)-3-Hydroxybutanoyl-CoA <=> Crotonoyl-CoA + H2O (R03026, EC 4.2.1.17). Catalysed by enoyl-CoA hydratase: J4558_25250.
(S)-3-Hydroxybutanoyl-CoA <=> Acetoacetyl-CoA. (S)-3-Hydroxybutanoyl-CoA + NADP+ <=> Acetoacetyl-CoA + NADPH + H+ (R01976, EC 1.1.1.157). Catalysed by 3-hydroxybutyryl-CoA dehydrogenase: J4558_13130.
(R)-3-Hydroxybutanoyl-CoA <=> Acetoacetyl-CoA. (R)-3-Hydroxybutanoyl-CoA + NADP+ <=> Acetoacetyl-CoA + NADPH + H+ (R01977, EC 1.1.1.36). Catalysed by acetoacetyl-CoA reductase: phbB (J4558_07245).
(R)-3-Hydroxybutanoyl-CoA <=> Poly-beta-hydroxybutyrate. n (R)-3-Hydroxybutanoyl-CoA <=> Poly-beta-hydroxybutyrate + n CoA (R04254, EC 2.3.1.304). Catalysed by poly[(R)-3-hydroxyalkanoate] polymerase subunit PhaC: J4558_02225.
Poly-beta-hydroxybutyrate <=> (R)-3-((R)-3-Hydroxybutanoyloxy)butanoate. Poly-beta-hydroxybutyrate + H2O <=> Poly[(R)-3-hydroxybutanoate]x + (R)-3-((R)-3-Hydroxybutanoyloxy)butanoate (R05118, EC 3.1.1.75). Catalysed by poly(3-hydroxybutyrate) depolymerase: phaZ (J4558_17640).
meso-2,3-Butanediol <=> (R)-Acetoin. meso-2,3-Butanediol + NAD+ <=> (R)-Acetoin + NADH + H+ (R10505, EC 1.1.1.-). Catalysed by meso-butanediol dehydrogenase / (S,S)-butanediol dehydrogenase / diacetyl reductase: J4558_04760.
